One subsystem of Escherichia coli str. K-12 substr. MG1655 (BT287/gem_fork), a genome-scale metabolic model of Escherichia coli: 9 reactions and 10 genes.

1. Glycolaldehyde dehydrogenase, EC 1.2.1.21
   Glycolaldehyde + H2O + Nicotinamide adenine dinucleotide → Glycolate + 2 H+ + Nicotinamide adenine dinucleotide - reduced  (cytosol)
   Genes: aldA

2. Formyltetrahydrofolate deformylase, EC 3.5.1.10
   10-Formyltetrahydrofolate + H2O → Formate + H+ + 5,6,7,8-Tetrahydrofolate  (cytosol)
   Genes: purU

3. Formate-tetrahydrofolate ligase, EC 6.3.4.3
   ATP + Formate + 5,6,7,8-Tetrahydrofolate → 10-Formyltetrahydrofolate + ADP + Phosphate  (cytosol)

4. Methenyltetrahydrofolate cyclohydrolase, EC 1.5.1.15, 3.5.4.9
   H2O + 5,10-Methenyltetrahydrofolate ⇌ 10-Formyltetrahydrofolate + H+  (cytosol)
   Genes: folD

5. Glycine Cleavage System, EC 1.4.4.2, 1.8.1.4, 2.1.2.10
   Glycine + Nicotinamide adenine dinucleotide + 5,6,7,8-Tetrahydrofolate → CO2 + 5,10-Methylenetetrahydrofolate + Nicotinamide adenine dinucleotide - reduced + Ammonium  (cytosol)
   Genes: lpd and gcvH and gcvP and gcvT

6. 5,10-methylenetetrahydrofolate reductase (NADH), EC 1.5.1.20
   2 H+ + 5,10-Methylenetetrahydrofolate + Nicotinamide adenine dinucleotide - reduced → 5-Methyltetrahydrofolate + Nicotinamide adenine dinucleotide  (cytosol)
   Genes: metF

7. Methylenetetrahydrofolate dehydrogenase (NADP), EC 1.5.1.5
   5,10-Methylenetetrahydrofolate + Nicotinamide adenine dinucleotide phosphate ⇌ 5,10-Methenyltetrahydrofolate + Nicotinamide adenine dinucleotide phosphate - reduced  (cytosol)
   Genes: folD

8. Tetrahydrofolate aminomethyltransferase, EC 2.1.2.10
   H2O + 5,10-Methenyltetrahydrofolate → 5-Formyltetrahydrofolate + H+  (cytosol)
   Genes: glyA

9. Aminomethyltransferase, EC 2.1.2.10
   5-Formyltetrahydrofolate + H+ → H2O + 5,10-Methenyltetrahydrofolate  (cytosol)
   Genes: fau

Genes: purU, lpd, gcvH, gcvP, gcvT, metF, folD, aldA, glyA, fau

Subsystem: Folate Metabolism